Cardiolipin Biosynthesis CL(22:5(4Z,7Z,10Z,13Z,16Z)/20:4(5Z,8Z,11Z,14Z)/22:5(7Z,10Z,13Z,16Z,19Z)/22:5(4Z,7Z,10Z,13Z,16Z)) (SMP0072385, PW073401)

Organism: Mus musculus
Category: Metabolic

Summary:
Cardiolipin (CL) is an important component of the inner mitochondrial membrane where it constitutes about 20% of the total lipid composition. It is essential for the optimal function of numerous enzymes that are involved in mitochondrial energy metabolism (Wikipedia). Cardiolipin biosynthesis occurs mainly in the mitochondria, but there also exists an alternative synthesis route for CDP-diacylglycerol that takes place in the endoplasmic reticulum. This second route may supplement this pathway. All membrane-localized enzymes are coloured dark green in the image. First, dihydroxyacetone phosphate (or glycerone phosphate) from glycolysis is used by the cytosolic enzyme glycerol-3-phosphate dehydrogenase [NAD(+)] to synthesize sn-glycerol 3-phosphate. Second, the mitochondrial outer membrane enzyme glycerol-3-phosphate acyltransferase esterifies an acyl-group to the sn-1 position of sn-glycerol 3-phosphate to form 1-acyl-sn-glycerol 3-phosphate (lysophosphatidic acid or LPA). Third, the enzyme 1-acyl-sn-glycerol-3-phosphate acyltransferase converts LPA into phosphatidic acid (PA or 1,2-diacyl-sn-glycerol 3-phosphate) by esterifying an acyl-group to the sn-2 position of the glycerol backbone. PA is then transferred to the inner mitochondrial membrane to continue cardiolipin synthesis. Fourth, magnesium-dependent phosphatidate cytidylyltransferase catalyzes the conversion of PA into CDP-diacylglycerol. Fifth, CDP-diacylglycerol--glycerol-3-phosphate 3-phosphatidyltransferase synthesizes phosphatidylglycerophosphate (PGP). Sixth, phosphatidylglycerophosphatase and protein-tyrosine phosphatase dephosphorylates PGP to form phosphatidylglycerol (PG). Last, cardiolipin synthase catalyzes the synthesis of cardiolipin by transferring a phosphatidyl group from a second CDP-diacylglycerol to PG. It requires a divalent metal cation cofactor.

Steps:
1. NADH + Dihydroxyacetone phosphate + Hydrogen Ion => NAD + Glycerol 3-phosphate; catalysed by Glycerol-3-phosphate dehydrogenase [NAD(+)], cytoplasmic (Gpd1)
2. Osbondoyl-CoA + Glycerol 3-phosphate => Coenzyme A + LPA(22:5(4Z,7Z,10Z,13Z,16Z)/0:0); catalysed by Glycerol-3-phosphate acyltransferase 1, mitochondrial (Gpam)
3. Arachidonyl-CoA + LPA(22:5(4Z,7Z,10Z,13Z,16Z)/0:0) => Coenzyme A + PA(22:5(4Z,7Z,10Z,13Z,16Z)/20:4(5Z,8Z,11Z,14Z)); catalysed by 1-acyl-sn-glycerol-3-phosphate acyltransferase epsilon (Agpat5)
4. Transport: PA(22:5(4Z,7Z,10Z,13Z,16Z)/20:4(5Z,8Z,11Z,14Z)) [Mitochondrial Outer Membrane] => PA(22:5(4Z,7Z,10Z,13Z,16Z)/20:4(5Z,8Z,11Z,14Z)) [Mitochondrial Inner Membrane]
5. Cytidine triphosphate + PA(22:5(4Z,7Z,10Z,13Z,16Z)/20:4(5Z,8Z,11Z,14Z)) => CDP-DG(22:5(4Z,7Z,10Z,13Z,16Z)/20:4(5Z,8Z,11Z,14Z)) + Pyrophosphate; catalysed by Phosphatidate cytidylyltransferase 2 (Cds2); EC 2.7.7.41
6. CDP-DG(22:5(4Z,7Z,10Z,13Z,16Z)/20:4(5Z,8Z,11Z,14Z)) + Glycerol 3-phosphate => Cytidine monophosphate + PGP(22:5(4Z,7Z,10Z,13Z,16Z)/20:4(5Z,8Z,11Z,14Z)); catalysed by CDP-diacylglycerol--glycerol-3-phosphate 3-phosphatidyltransferase, mitochondrial (Pgs1); EC 2.7.8.5
7. Water + PGP(22:5(4Z,7Z,10Z,13Z,16Z)/20:4(5Z,8Z,11Z,14Z)) => PG(22:5(4Z,7Z,10Z,13Z,16Z)/20:4(5Z,8Z,11Z,14Z)) + Phosphate; catalysed by Phosphatidylglycerophosphatase and protein-tyrosine phosphatase 1 (Ptpmt1)
8. CDP-DG(22:5(7Z,10Z,13Z,16Z,19Z)/22:5(4Z,7Z,10Z,13Z,16Z)) + PG(22:5(4Z,7Z,10Z,13Z,16Z)/20:4(5Z,8Z,11Z,14Z)) => Cytidine monophosphate + CL(22:5(4Z,7Z,10Z,13Z,16Z)/20:4(5Z,8Z,11Z,14Z)/22:5(7Z,10Z,13Z,16Z,19Z)/22:5(4Z,7Z,10Z,13Z,16Z)); catalysed by Cardiolipin synthase (CMP-forming) (Crls1)

Linked pathways:
Glycolysis via Dihydroxyacetone phosphate

Proteins:
Glycerol-3-phosphate acyltransferase 1, mitochondrial (Gpam, Q61586); Phosphatidylglycerophosphatase and protein-tyrosine phosphatase 1 (Ptpmt1, Q66GT5); CDP-diacylglycerol--glycerol-3-phosphate 3-phosphatidyltransferase, mitochondrial (Pgs1, Q8BHF7); Phosphatidate cytidylyltransferase 2 (Cds2, Q99L43); 1-acyl-sn-glycerol-3-phosphate acyltransferase epsilon (Agpat5, Q9D1E8); Cardiolipin synthase (CMP-forming) (Crls1, Q80ZM8); Glycerol-3-phosphate dehydrogenase [NAD(+)], cytoplasmic (Gpd1, P13707)

Metabolites:
Arachidonyl-CoA; CDP-DG(22:5(4Z,7Z,10Z,13Z,16Z)/20:4(5Z,8Z,11Z,14Z)); CDP-DG(22:5(7Z,10Z,13Z,16Z,19Z)/22:5(4Z,7Z,10Z,13Z,16Z)); CL(22:5(4Z,7Z,10Z,13Z,16Z)/20:4(5Z,8Z,11Z,14Z)/22:5(7Z,10Z,13Z,16Z,19Z)/22:5(4Z,7Z,10Z,13Z,16Z)); Coenzyme A; Cytidine monophosphate; Cytidine triphosphate; Dihydroxyacetone phosphate; Glycerol 3-phosphate; Hydrogen Ion; LPA(22:5(4Z,7Z,10Z,13Z,16Z)/0:0); NAD; NADH; Osbondoyl-CoA; PA(22:5(4Z,7Z,10Z,13Z,16Z)/20:4(5Z,8Z,11Z,14Z)); PG(22:5(4Z,7Z,10Z,13Z,16Z)/20:4(5Z,8Z,11Z,14Z)); PGP(22:5(4Z,7Z,10Z,13Z,16Z)/20:4(5Z,8Z,11Z,14Z)); Phosphate; Pyrophosphate; Water